Pathway: Amino sugar and nucleotide sugar metabolism - Myxococcus sp. SDU36
KEGG pathway myk00520
Organism: Myxococcus sp. SDU36 (Prokaryotes > Bacteria > Myxococcota > Myxococcus)
Projected from a reference pathway through KEGG orthologs, so not all of it need apply to this organism.
Only part of this genome's gene assignments is listed here.
Class: Metabolism > Glycan biosynthesis and metabolism

## UDP-MurNAc biosynthesis, Fru-6P => UDP-MurNAc (module M00995, complete in this genome)
(1) D-Fructose 6-phosphate => D-Glucosamine 6-phosphate. L-Glutamine + D-Fructose 6-phosphate <=> L-Glutamate + D-Glucosamine 6-phosphate (R00768, EC 2.6.1.16). Catalysed by glutamine---fructose-6-phosphate transaminase (isomerizing): glmS (KGD87_33480).
(2) D-Glucosamine 6-phosphate <=> alpha-D-Glucosamine 1-phosphate. Reaction R02060.
(3) alpha-D-Glucosamine 1-phosphate => N-Acetyl-alpha-D-glucosamine 1-phosphate. Acetyl-CoA + alpha-D-Glucosamine 1-phosphate <=> CoA + N-Acetyl-alpha-D-glucosamine 1-phosphate (R05332, EC 2.3.1.157). Catalysed by bifunctional UDP-N-acetylglucosamine pyrophosphorylase / glucosamine-1-phosphate N-acetyltransferase: glmU (KGD87_33475).
(4) N-Acetyl-alpha-D-glucosamine 1-phosphate => UDP-N-acetyl-alpha-D-glucosamine. UTP + N-Acetyl-alpha-D-glucosamine 1-phosphate <=> Diphosphate + UDP-N-acetyl-alpha-D-glucosamine (R00416, EC 2.7.7.23). Catalysed by bifunctional UDP-N-acetylglucosamine pyrophosphorylase / glucosamine-1-phosphate N-acetyltransferase: glmU.
(5) UDP-N-acetyl-alpha-D-glucosamine => UDP-N-acetyl-3-(1-carboxyvinyl)-D-glucosamine. Phosphoenolpyruvate + UDP-N-acetyl-alpha-D-glucosamine <=> UDP-N-acetyl-3-(1-carboxyvinyl)-D-glucosamine + Orthophosphate (R00660, EC 2.5.1.7). Catalysed by UDP-N-acetylglucosamine 1-carboxyvinyltransferase: murA (KGD87_14080).
(6) UDP-N-acetyl-3-(1-carboxyvinyl)-D-glucosamine => UDP-N-acetylmuramate. Reaction R03191 or R03192.

## Further reactions
alpha-D-Glucose 6-phosphate <=> D-Glucose 1-phosphate. D-Glucose 1-phosphate <=> alpha-D-Glucose 6-phosphate (R00959, EC 5.4.2.2). Catalysed by phosphoglucomutase: pgm (KGD87_13980).
Chitobiose => N-Acetyl-D-glucosamine. Chitobiose + H2O <=> 2 N-Acetyl-D-glucosamine (R00022, EC 3.2.1.52). Catalysed by beta-N-acetylhexosaminidase: nagZ (KGD87_21955).
D-Glucose 1-phosphate <=> ADP-glucose. ATP + D-Glucose 1-phosphate <=> Diphosphate + ADP-glucose (R00948, EC 2.7.7.27). Catalysed by glucose-1-phosphate adenylyltransferase: glgC (KGD87_34240).

## Modules complete in this genome
UDP-Glc biosynthesis, Glc => UDP-Glc (M00549)
UDP-GlcNAc biosynthesis, prokaryotes, Fru-6P => UDP-GlcNAc (M00909)
UDP-MurNAc biosynthesis, Fru-6P => UDP-MurNAc (M00995)
